One subsystem of PJ (cumbof/muODE), a genome-scale metabolic model of an organism or community that the file does not name: 6 reactions and 2 genes.

- H2O + Dodecanoyl-ACP → H+ + ACP + ddca in the cytosol. Dodecanoyl-[acyl-carrier-protein] hydrolase (EC 3.1.2.21), encoded by CP102285_1_1370 or CP102285_1_3006. KEGG R04014; MetaNetX MNXR108591.
- H2O + Decanoyl-ACP → H+ + ACP + Decanoate in the cytosol. fatty-acyl-ACP hydrolase (EC 3.1.2.14), no gene assigned. KEGG R08158; MetaNetX MNXR111735.
- H2O + Myristoyl-ACP → H+ + ACP + Myristic acid in the cytosol. fatty-acyl-ACP hydrolase (EC 3.1.2.14), no gene assigned. KEGG R08159; MetaNetX MNXR111736.
- H2O + Octanoyl-ACP → H+ + ACP + octanoate in the cytosol. fatty-acyl-ACP hydrolase (EC 3.1.2.14), no gene assigned. KEGG R08157; MetaNetX MNXR111734.
- H2O + Octadecanoyl-ACP → H+ + ACP + ocdca in the cytosol. fatty-acyl-ACP hydrolase (EC 3.1.2.14), no gene assigned.
- H2O + Stearoyl-[acyl-carrier protein] → H+ + ACP + ocdca in the cytosol. RXN-9548 (EC 3.1.2.14), no gene assigned.

Subsystem: mycobacterial sulfolipid biosynthesis